AGORA 1.03 Bifidobacterium breve UCC2003 (NCIMB8807): NAD metabolism
Organism: Bifidobacterium breve UCC2003 (NCIMB8807)
16 reactions and 13 genes.

1. L-aspartate oxidase, EC 1.4.3.16, 1.4.3.2
   L-aspartate(1-) + H2O + O2 → Hydrogen peroxide + Ammonium + Oxaloacetate  (cytosol)
   Genes: 326426.7.peg.1329

2. L-aspartate oxidase, EC 1.4.3.16
   L-aspartate(1-) + O2 → Hydrogen peroxide + H+ + Iminoaspartate  (cytosol)
   Genes: 326426.7.peg.1329

3. quinolinate synthase, EC 2.5.1.72
   Dihydroxyacetone phosphate + Iminoaspartate → 2 H2O + phosphate + quinolinate(2-)  (cytosol)
   Genes: 326426.7.peg.1330

4. Nicotinate-Nucleotide Diphosphorylase (Carboxylating), EC 2.4.2.19
   2 H+ + 5-Phospho-alpha-D-ribose 1-diphosphate + quinolinate(2-) → CO2 + Nicotinate D-ribonucleotide + Diphosphate  (cytosol)
   Genes: 326426.7.peg.1328

5. Nicotinate-Nucleotide Adenylyltransferase, EC 2.7.7.1, 2.7.7.18
   ATP + H+ + Nicotinate D-ribonucleotide → Deamino-NAD+ + Diphosphate  (cytosol)
   Genes: 326426.7.peg.797

6. NAD synthase (nh3), EC 6.3.1.5, 6.3.5.1
   ATP + Deamino-NAD+ + Ammonium → AMP + H+ + NAD+ + Diphosphate  (cytosol)
   Genes: 326426.7.peg.869

7. NAD Synthase (Glutamine-Hydrolysing), EC 6.3.5.1
   ATP + Deamino-NAD+ + L-glutamine + H2O → AMP + L-glutamate(1-) + H+ + NAD+ + Diphosphate  (cytosol)
   Genes: 326426.7.peg.869

8. Nicotinate-nucleotide dimethylbenzimidazole phosphoribosyltransferase, EC 2.4.2.21
   5,6-Dimethylbenzimidazole + Nicotinate D-ribonucleotide → N1-(5-Phospho-alpha-D-ribosyl)-5,6-dimethylbenzimidazole + H+ + Nicotinate  (cytosol)

9. NAPRTase, EC 2.4.2.11
   H+ + Nicotinate + 5-Phospho-alpha-D-ribose 1-diphosphate → Nicotinate D-ribonucleotide + Diphosphate  (cytosol)
   Genes: 326426.7.peg.454

10. Nicotinate D-Ribonucleotide Phosphohydrolase, EC 3.1.3.-, 3.1.3.5
   H2O + Nicotinate D-ribonucleotide → Nicotinate D-ribonucleoside + phosphate  (cytosol)
   Genes: 326426.7.peg.1465

11. L-aspartate oxidase
   L-aspartate(1-) + FMN → Reduced FMN + H+ + Iminoaspartate  (cytosol)
   Genes: 326426.7.peg.1312

12. NAD Kinase, EC 2.7.1.23
   ATP + NAD+ → ADP + H+ + NADP+  (cytosol)
   Genes: 326426.7.peg.785

13. NAD kinase (dTTP), EC 2.7.1.23
   dTTP + NAD+ → dTDP + H+ + NADP+  (cytosol)
   Genes: 326426.7.peg.785

14. nicotinamidase, EC 3.5.1.19
   H2O + Nicotinamide → Nicotinate + Ammonium  (cytosol)
   Genes: 326426.7.peg.967

15. NAD(P) transhydrogenase (B-specific)
   NAD+ + NADPH ⇌ NADH + NADP+  (cytosol)
   Genes: (326426.7.peg.1012 or 326426.7.peg.1013) or 326426.7.peg.1014

16. NAD(P) transhydrogenase, EC 1.6.1.1
   2 H+ [extracellular space] + NADH [cytosol] + NADP+ [cytosol] → 2 H+ [cytosol] + NAD+ [cytosol] + NADPH [cytosol]
   Genes: 326426.7.peg.1014 and (326426.7.peg.1012 or 326426.7.peg.1013)